Thiamine metabolism in Spirochaeta thermophila (strain ATCC 49972 / DSM 6192 / RI 19.B1)
Subsystem of Path2Models BMID000000140398, a genome-scale metabolic model of Spirochaeta thermophila (strain ATCC 49972 / DSM 6192 / RI 19.B1). It holds 12 reactions and 10 genes.
The model assigns no subsystems; reactions are grouped by the KEGG pathway of their KEGG reaction, so a group may be only a fragment of its pathway. Arrows are two-way because the pipeline did not curate directions.

reaction | equation | compartment | EC | gene rule | PMID
ATP:thiamine-diphosphate phosphotransferase | Thiamin triphosphate + ADP <=> ATP + Thiamine diphosphate | intracellular | 2.7.4.15, 2.7.6.2 | STHERM_c10700 | -
ATP:thiamine diphosphotransferase | H(+) + AMP + Thiamine diphosphate <=> ATP + Thiamine | intracellular | 2.7.6.2 | STHERM_c10700 | -
Thiamin-triphosphate phosphohydrolase | Thiamin triphosphate + H2O <=> H(+) + Thiamine diphosphate + phosphate | intracellular | 3.6.1.28 | STHERM_c10700 | -
ATP:thiamin-phosphate phosphotransferase | ATP + thiamine(1+) monophosphate(2-) <=> ADP + Thiamine diphosphate | intracellular | 2.7.4.16 | - | -
L-cysteine:[ThiI] sulfurtransferase | L-cysteine zwitterion + [Enzyme]-cysteine <=> L-alanine zwitterion + [Enzyme]-S-sulfanylcysteine | intracellular | 2.8.1.7 | STHERM_c05750 or STHERM_c15870 | -
R07461 | [Enzyme]-S-sulfanylcysteine + C15813 <=> C15814 | intracellular | - | STHERM_c15880 | -
R03472 | 4-amino-5-hydroxymethyl-2-methylpyrimidine <=> 5-amino-1-(5-phosphonato-D-ribosyl)imidazol-3-ium | intracellular | - | STHERM_c01430 | -
2-methyl-4-amino-5-hydroxymethylpyrimidine-diphosphate:4-methyl-5-(2-phosphoethyl)-thiazole 2-methyl-4-aminopyridine-5-methenyltransferase | H(+) + 2-Methyl-4-amino-5-hydroxymethylpyrimidine diphosphate + 4-methyl-5-(2-phosphonatooxyethyl)thiazole(2-) <=> diphosphate(3-) + thiamine(1+) monophosphate(2-) | intracellular | 2.5.1.3 | STHERM_c01440 or MetaCyc_GI3Y_144_MONOMER | -
ATP:[ThiS] adenylyltransferase | diphosphate(3-) + C15813 <=> C15810 + ATP | intracellular | 2.7.7.73 | STHERM_c01450 | -
1-Deoxy-D-xylulose-5-phosphate pyruvate-lyase (carboxylating) | H(+) + pyruvate + D-glyceraldehyde 3-phosphate <=> CO(2) + 1-deoxy-D-xylulose 5-phosphate(2-) | intracellular | 2.2.1.7 | STHERM_c18390 or MetaCyc_GI3Y_1838_MONOMER | -
2-(2-carboxy-4-methylthiazol-5-yl)ethyl phosphate isomerase | 2-(2-carboxy-4-methylthiazol-5-yl)ethyl phosphate <=> (R,Z)- 2-(2-carboxy-4-methylthiazol-5(2H)-ylidene)ethyl phosphate | intracellular | 5.3.99.10 | - | -
ATP:4-methyl-5-(2-hydroxyethyl)-thiazole 2-phosphotransferase | H(+) + ADP + 4-methyl-5-(2-phosphonatooxyethyl)thiazole(2-) <=> ATP + 5-(2-hydroxyethyl)-4-methylthiazole | intracellular | 2.7.1.50 | MetaCyc_GI3Y_144_MONOMER | -

Genes: STHERM_c10700, STHERM_c15880, STHERM_c05750, STHERM_c15870, STHERM_c01450, STHERM_c01430, STHERM_c01440, MetaCyc_GI3Y_144_MONOMER, STHERM_c18390, MetaCyc_GI3Y_1838_MONOMER